A KEGG organism pathway
Organism: Burkholderia sp. MS389 (Prokaryotes > Bacteria > Betaproteobacteria > Burkholderia)
Derived from the reference map by orthology, which does not show that the pathway is active here.
Only part of this genome's gene assignments is listed here.

Interactions and regulation (reference wiring, genes placed by orthology)
* cheA/GJG85_17135 [cheA] activates cheB/GJG85_30045 [cheB] by phosphorylation.
* cheB/GJG85_30045 [cheB] activates and inhibits GJG85_27980 [mcp]/GJG85_32740 [mcp] by demethylation.
* GJG85_27980 [mcp]/GJG85_32740 [mcp] activates the complex of cheW + cheA/GJG85_17135 [cheA].
* cheD activates GJG85_27980 [mcp]/GJG85_32740 [mcp].
* GJG85_01200 [cheR] activates and inhibits GJG85_27980 [mcp]/GJG85_32740 [mcp] by methylation.
* D-Ribose activates GJG85_08165 [rbsB]/GJG85_22465 [rbsB].

Genes
* GJG85_01200: chemotaxis protein CheR [K00575; EC 2.1.1.80]
* fliG (GJG85_16250): flagellar motor switch protein FliG [K02410]
* fliG (GJG85_34915): flagellar motor switch protein FliG [K02410]
* fliN (GJG85_00435): flagellar motor switch protein FliN [K02417]
* fliN (GJG85_29845): flagellar motor switch protein FliN [K02417]
* GJG85_27980: HAMP domain-containing protein [K03406]
* GJG85_32740: HAMP domain-containing protein [K03406]
* cheA (GJG85_01185): (GenBank) chemotaxis protein CheA [K03407; EC 2.7.13.3]
* GJG85_17135: HAMP domain-containing protein [K03407; EC 2.7.13.3]
* cheW (GJG85_01190): chemotaxis protein CheW [K03408]
* cheD (GJG85_01205): (GenBank) chemoreceptor glutamine deamidase CheD [K03411; EC 3.5.1.44]
* cheB (GJG85_01210): (GenBank) chemotaxis-specific protein-glutamate methyltransferase CheB [K03412; EC 3.1.1.61, 3.5.1.44]
* GJG85_30045: chemotaxis protein CheB [K03412; EC 3.1.1.61, 3.5.1.44]
* cheZ (GJG85_01220): chemotaxis protein CheZ [K03414]
* GJG85_08165: substrate-binding domain-containing protein [K10439]
* GJG85_22465: substrate-binding domain-containing protein [K10439]

Name of this pathway: Bacterial chemotaxis - Burkholderia sp. MS389
KEGG pathway burm02030
Class: Cellular Processes > Cell motility

Chemotaxis is the process by which cells sense chemical gradients in their environment and then move towards more favorable conditions. In chemotaxis, events at the receptors control autophosphorylation of the CheA histidine kinase, and the phosphohistidine is the substrate for the response regulator CheY, which catalyzes the transfer of the phosphoryl group to a conserved aspartate. The resulting CheY-P can interact with the switch mechanism in the motor. This interaction causes a change in behavior, such as in direction or speed of rotation of flagella.
